One subsystem of AGORA2 Eubacterium siraeum DSM 15702, a genome-scale metabolic model of Eubacterium siraeum DSM 15702, version 2.01: 11 reactions and 9 genes.

reaction | equation | compartment | EC | gene rule | PMID
Meso-diaminopimelate D-dehydrogenase | meso-2,6-Diaminoheptanedioate + H2O + NADP+ <-> H+ + L-2-Amino-6-oxopimelate + NADPH + Ammonium | cytosol | 1.4.1.16 | 428128.7.2359.peg | -
dihydrofolate synthase | ATP + Dihydropteroate + L-glutamate -> ADP + 7,8-Dihydrofolate + H+ + phosphate | cytosol | 6.3.2.12 | 428128.7.806_11_19.peg | -
dihydrofolate reductase | 7,8-Dihydrofolate + NADP+ <-> Folate + NADPH | cytosol | 1.5.1.3 | 428128.7.peg.2148 | -
Dihydrofolate Reductase | 7,8-Dihydrofolate + H+ + NADPH <-> NADP+ + 5,6,7,8-Tetrahydrofolate | cytosol | 1.5.1.3 | 428128.7.2148_12.peg | -
TetrahydrofolateL-glutamate gamma-ligase (ADP-forming) | ATP + L-glutamate + 5,6,7,8-Tetrahydrofolate -> ADP + H+ + phosphate + Tetrahydrofolyl-[Glu](2) | cytosol | 6.3.2.17 | 428128.7.806_11_19.peg | -
Formate-Tetrahydrofolate Ligase | ATP + Formate + 5,6,7,8-Tetrahydrofolate -> 10-Formyltetrahydrofolate + ADP + phosphate | cytosol | 6.3.2.17 | 428128.7.peg.1030 | -
Folylpolyglutamate Synthetase (10Fthf) | 10-Formyltetrahydrofolate + ATP + 4 L-glutamate -> 10-formyltetrahydrofolate-[Glu](5) + ADP + 3 H2O + H+ + phosphate | cytosol | 6.3.2.17 | 428128.7.peg.806 | -
Methenyltetrahydrofolate Cyclohydrolase | H2O + 5,10-Methenyltetrahydrofolate <-> 10-Formyltetrahydrofolate + H+ | cytosol | 3.5.4.9 | 428128.7.peg.1030 or 428128.7.peg.1190 | -
5-Formethyltetrahydrofolate Cyclo-Ligase | 5-formyltetrahydrofolate(2-) + ATP -> ADP + 5,10-Methenyltetrahydrofolate + phosphate | cytosol | 6.3.3.2 | 428128.7.peg.295 | -
Methylenetetrahydrofolate Dehydrogenase (NADP) | 5,10-Methylenetetrahydrofolate + NADP+ <-> 5,10-Methenyltetrahydrofolate + NADPH | cytosol | 1.5.1.5 | 428128.7.peg.1190 | -
methylenetetrahydrofolate reductase NADPH2 | 5-Methyltetrahydrofolate + NADP+ <-> 2 H+ + 5,10-Methylenetetrahydrofolate + NADPH | cytosol | 1.5.1.20 | 428128.7.peg.1865 | -

Genes: 428128.7.2359.peg, 428128.7.peg.2148, 428128.7.2148_12.peg, 428128.7.806_11_19.peg, 428128.7.peg.806, 428128.7.peg.295, 428128.7.peg.1030, 428128.7.peg.1865, 428128.7.peg.1190

Subsystem: Folate metabolism